Methane metabolism in Erysipelotrichaceae bacterium I46
Subsystem of 1834207.0 (lanl/friendlyNets), a genome-scale metabolic model of Erysipelotrichaceae bacterium I46. It holds 5 reactions and 9 genes.
The model file names no subsystems; reactions are grouped by the subsystem or pathway that their identifiers have in BiGG, VMH, KEGG or MetaCyc, so a group may be only a fragment of its pathway.

- D-arabino-6-Phospho-hex-3-ulose <-> D-fructose-6-phosphate in the cytosol. D-arabino-hex-3-ulose-6-phosphate isomerase (EC 5.3.1.27), encoded by WP_065530241.1 or WP_002611097.1 or WP_083745836.1.
- D-fructose-6-phosphate + ATP -> D-fructose-1,6-bisphosphate + ADP + H+ in the cytosol. ATP:D-fructose-6-phosphate 1-phosphotransferase (EC 2.7.1.11), encoded by WP_002608651.1.
- D-fructose-1,6-bisphosphate <-> Glycerone-phosphate + Glyceraldehyde3-phosphate in the cytosol. D-fructose-1,6-bisphosphate D-glyceraldehyde-3-phosphate-lyase (glycerone-phosphate-forming) (EC 4.1.2.13), encoded by WP_065531633.1 or WP_065530630.1 or WP_002606969.1 or WP_065530244.1 or WP_065531097.1.
- Methanol + NAD -> NADH + Formaldehyde + H+ in the cytosol. methanol:NAD+ oxidoreductase (EC 1.1.1.244), no gene assigned.
- GSH + Formaldehyde <-> S-(Hydroxymethyl)glutathione in the cytosol. S-(hydroxymethyl)glutathione synthase (EC 4.4.1.22), no gene assigned.

Genes: WP_002608651.1, WP_065531633.1, WP_065530630.1, WP_002606969.1, WP_065530244.1, WP_065531097.1, WP_065530241.1, WP_002611097.1, WP_083745836.1